Arginine and proline metabolism in Blattabacterium sp. subsp. Blattella germanica (strain Bge)
Subsystem of Path2Models BMID000000141090, a genome-scale metabolic model of Blattabacterium sp. subsp. Blattella germanica (strain Bge). It holds 16 reactions and 13 genes.
The model assigns no subsystems; reactions are grouped by the KEGG pathway of their KEGG reaction, so a group may be only a fragment of its pathway. Arrows are two-way because the pipeline did not curate directions.

1. 2-(Nomega-L-arginino)succinate arginine-lyase (fumarate-forming), EC 4.3.2.1
   L-argininium(1+) + fumarate(2-) <-> (N(omega)-L-arginino)succinate(1-)  (intracellular)
   Genes: BLBBGE_364

2. L-Citrulline:L-aspartate ligase (AMP-forming), EC 6.3.4.5
   H(+) + diphosphate(3-) + AMP + (N(omega)-L-arginino)succinate(1-) <-> L-citrulline zwitterion + ATP + L-aspartate(1-)  (intracellular)
   Genes: BLBBGE_313

3. N-acetyl-L-citrulline amidohydrolase, EC 3.5.1.16, 3.5.1.-
   H2O + N-acetyl-L-citrullinate <-> L-citrulline zwitterion + acetate  (intracellular)
   Genes: BLBBGE_320

4. N2-Acetyl-L-ornithine amidohydrolase, EC 3.5.1.14, 3.5.1.16
   H2O + N(2)-acetyl-L-ornithine zwitterion <-> L-ornithinium(1+) + acetate  (intracellular)
   Genes: BLBBGE_320

5. N2-Acetyl-L-ornithine:L-glutamate N-acetyltransferase, EC 2.3.1.35
   L-ornithinium(1+) + N-acetyl-L-glutamate(2-) <-> N(2)-acetyl-L-ornithine zwitterion + L-glutamate  (intracellular)
   Genes: BLBBGE_320

6. N2-Acetyl-L-ornithine:2-oxoglutarate aminotransferase, EC 2.6.1.11
   2-oxoglutarate + N(2)-acetyl-L-ornithine zwitterion <-> 2-acetamido-5-oxopentanoate + L-glutamate  (intracellular)
   Genes: BLBBGE_315

7. N-acetyl-L-glutamate-5-semialdehyde:NADP+ 5-oxidoreductase (phosphrylating), EC 1.2.1.38
   H(+) + N-acetyl-L-gamma-glutamyl phosphate(3-) + NADPH <-> 2-acetamido-5-oxopentanoate + NADP(+) + phosphate  (intracellular)
   Genes: BLBBGE_314

8. L-Glutamate:NADP+ oxidoreductase (deaminating), EC 1.4.1.13, 1.4.1.2, 1.4.1.3, 1.4.1.4
   H2O + NADP(+) + L-glutamate <-> H(+) + NH4(+) + 2-oxoglutarate + NADPH  (intracellular)
   Genes: BLBBGE_121 or BLBBGE_355

9. L-glutamate:NAD+ oxidoreductase (deaminating), EC 1.4.1.2, 1.4.1.3, 1.4.1.4
   H2O + NAD(+) + L-glutamate <-> H(+) + NADH(2-) + NH4(+) + 2-oxoglutarate  (intracellular)
   Genes: BLBBGE_121 or BLBBGE_355

10. L-erythro-4-hydroxyglutamate:2-oxoglutarate aminotransferase, EC 2.6.1.1, 2.6.1.23
   2-oxoglutarate + 4-hydroxy-L-glutamate(1-) <-> L-glutamate + D-4-hydroxy-2-oxoglutarate  (intracellular)
   Genes: BLBBGE_355

11. D-Aspartate:2-oxoglutarate aminotransferase, EC 2.6.1.21
   4-hydroxy-L-glutamate(1-) + oxaloacetate <-> D-4-hydroxy-2-oxoglutarate + D-aspartate(1-)  (intracellular)
   Genes: BLBBGE_355

12. Urea amidohydrolase, EC 3.5.1.5
   2 H(+) + urea + H2O <-> CO(2) + 2 NH4(+)  (intracellular)
   Genes: BLBBGE_502 or BLBBGE_503

13. L-arginine carboxy-lyase (agmatine-forming), EC 4.1.1.19
   H(+) + L-argininium(1+) <-> CO(2) + agmatinium(2+)  (intracellular)
   Genes: BLBBGE_060

14. Agmatine amidinohydrolase, EC 3.5.3.11
   H2O + agmatinium(2+) <-> urea + putrescine  (intracellular)
   Genes: BLBBGE_059

15. ATP:N-acetyl-L-glutamate 5-phosphotransferase, EC 2.7.2.8
   ATP + N-acetyl-L-glutamate(2-) <-> N-acetyl-L-gamma-glutamyl phosphate(3-) + ADP  (intracellular)
   Genes: BLBBGE_319

16. carbamoyl-phosphate:N2-succinyl-L-ornithine carbamoyltransferase, EC 2.1.3.11
   H(+) + N(2)-(3-carboxylatopropionyl)-L-citrullinate + phosphate <-> N(2)-succinyl-L-ornithinate(1-) + carbamoyl phosphate(2-)  (intracellular)
   Genes: BLBBGE_318

Genes: BLBBGE_502, BLBBGE_503, BLBBGE_313, BLBBGE_364, BLBBGE_121, BLBBGE_355, BLBBGE_319, BLBBGE_314, BLBBGE_315, BLBBGE_320, BLBBGE_060, BLBBGE_059, BLBBGE_318